# Biosynthesis of secondary metabolites - Streptomyces mirabilis (part 2 of 3)
KEGG pathway smib01110
Organism: Streptomyces mirabilis (Prokaryotes > Bacteria > Actinomycetota > Streptomyces)
The steps and any description are KEGG's general ones. This genome's genes are matched to them by orthology.
Only part of this genome's gene assignments is listed here.

## Further reactions
  5-Amino-6-(1-D-ribitylamino)uracil + L-3,4-Dihydroxybutan-2-one 4-phosphate <=> 6,7-Dimethyl-8-(D-ribityl)lumazine. 5-Amino-6-(1-D-ribitylamino)uracil + L-3,4-Dihydroxybutan-2-one 4-phosphate <=> 6,7-Dimethyl-8-(D-ribityl)lumazine + 2 H2O + Orthophosphate (R04457, EC 2.5.1.78). Catalysed by 6,7-dimethyl-8-ribityllumazine synthase: SMIR_32765.
  6,7-Dimethyl-8-(D-ribityl)lumazine <=> Riboflavin. 2 6,7-Dimethyl-8-(D-ribityl)lumazine <=> Riboflavin + 5-Amino-6-(1-D-ribitylamino)uracil (R00066, EC 2.5.1.9). Catalysed by riboflavin synthase: SMIR_32750.
  Demethylmenaquinol <=> Menaquinol. Demethylmenaquinol + S-Adenosyl-L-methionine <=> Menaquinol + S-Adenosyl-L-homocysteine (R09736, EC 2.1.1.163). Catalysed by demethylmenaquinone methyltransferase / 2-methoxy-6-polyprenyl-1,4-benzoquinol methylase: SMIR_15230.
  4-Hydroxybenzoate + all-trans-Polyprenyl diphosphate <=> 4-Hydroxy-3-polyprenylbenzoate. all-trans-Polyprenyl diphosphate + 4-Hydroxybenzoate <=> 4-Hydroxy-3-polyprenylbenzoate + Diphosphate (R05000, EC 2.5.1.39). Catalysed by 4-hydroxybenzoate polyprenyltransferase: SMIR_15335.
  4-Hydroxy-3-polyprenylbenzoate <=> 2-Polyprenylphenol. 2-Polyprenylphenol + CO2 <=> 4-Hydroxy-3-polyprenylbenzoate (R04985, EC 4.1.1.98). Catalysed by 4-hydroxy-3-polyprenylbenzoate decarboxylase: SMIR_15340.
  2-Methoxy-6-all-trans-polyprenyl-1,4-benzoquinol <=> 5-Methoxy-2-methyl-3-(all-trans-polyprenyl)benzene-1,4-diol. S-Adenosyl-L-methionine + 2-Methoxy-6-all-trans-polyprenyl-1,4-benzoquinol <=> S-Adenosyl-L-homocysteine + 5-Methoxy-2-methyl-3-(all-trans-polyprenyl)benzene-1,4-diol (R09737, EC 2.1.1.201). Catalysed by demethylmenaquinone methyltransferase / 2-methoxy-6-polyprenyl-1,4-benzoquinol methylase: SMIR_15230.
  Pretetramid <=> 6-Methylpretetramide. S-Adenosyl-L-methionine + Pretetramid <=> S-Adenosyl-L-homocysteine + 6-Methylpretetramide (R09189, EC 2.1.1.-). Catalysed by C-methyltransferase: SMIR_00350.
  D-Fructose 6-phosphate <=> D-Mannose 6-phosphate. D-Mannose 6-phosphate <=> D-Fructose 6-phosphate (R00772, EC 5.3.1.8). Catalysed by mannose-6-phosphate isomerase: manA (SMIR_22915).
  D-Mannose 6-phosphate <=> D-Mannose 1-phosphate (R01818, EC 5.4.2.8). Catalysed by mannose-1-phosphate guanylyltransferase / phosphomannomutase: SMIR_33110.
  D-Mannose 1-phosphate <=> GDP-mannose. GTP + D-Mannose 1-phosphate <=> Diphosphate + GDP-mannose (R00885, EC 2.7.7.13). Catalysed by mannose-1-phosphate guanylyltransferase: SMIR_22845; mannose-1-phosphate guanylyltransferase / phosphomannomutase: SMIR_33110.
  Tetracycline <=> Chlortetracycline. Tetracycline + FADH2 + Cl- + Oxygen + H+ <=> Chlortetracycline + FAD + 2 H2O (R11478, EC 1.14.19.49). Catalysed by tetracycline 7-halogenase / FADH2 O2-dependent halogenase: SMIR_18250.
  Anthranilate <=> Anthraniloyl-CoA. ATP + Anthranilate + CoA <=> AMP + Diphosphate + Anthraniloyl-CoA (R00982, EC 6.2.1.32). Catalysed by 2-aminobenzoate-CoA ligase: SMIR_07640.
  Indoleglycerol phosphate <=> Indole. Indoleglycerol phosphate <=> Indole + D-Glyceraldehyde 3-phosphate (R02340, EC 4.2.1.20). Catalysed by tryptophan synthase alpha chain: SMIR_28790, trpA (SMIR_42095).
  L-Methionine <=> S-Adenosyl-L-methionine. Orthophosphate + Diphosphate + S-Adenosyl-L-methionine <=> ATP + L-Methionine + H2O (R00177, EC 2.5.1.6). Catalysed by S-adenosylmethionine synthetase: metK (SMIR_00160), metK (SMIR_32580).
  O-Phospho-L-serine <=> N-[(2S)-2-Amino-2-carboxyethyl]-L-glutamate. O-Phospho-L-serine + L-Glutamate <=> N-[(2S)-2-Amino-2-carboxyethyl]-L-glutamate + Orthophosphate (R11705, EC 2.5.1.140). Catalysed by N-(2-amino-2-carboxyethyl)-L-glutamate synthase: sbnA (SMIR_11165).
  Chorismate <=> Anthranilate. Chorismate + Ammonia <=> Anthranilate + Pyruvate + H2O (R00985, EC 4.1.3.27). Catalysed by anthranilate synthase component I: SMIR_28755.
  Chorismate <=> Anthranilate. Chorismate + L-Glutamine <=> Anthranilate + Pyruvate + L-Glutamate (R00986, EC 4.1.3.27). Catalysed by anthranilate synthase component I: SMIR_28755.
  N-(5-Phospho-D-ribosyl)anthranilate <=> 1-(2-Carboxyphenylamino)-1-deoxy-D-ribulose 5-phosphate (R03509, EC 5.3.1.24). Catalysed by phosphoribosyl isomerase A: priA.
  1-(2-Carboxyphenylamino)-1-deoxy-D-ribulose 5-phosphate <=> Indoleglycerol phosphate. 1-(2-Carboxyphenylamino)-1-deoxy-D-ribulose 5-phosphate <=> Indoleglycerol phosphate + CO2 + H2O (R03508, EC 4.1.1.48). Catalysed by indole-3-glycerol phosphate synthase: trpC (SMIR_28775).
  Indoleglycerol phosphate <=> L-Tryptophan. L-Serine + Indoleglycerol phosphate <=> L-Tryptophan + D-Glyceraldehyde 3-phosphate + H2O (R02722, EC 4.2.1.20). Catalysed by tryptophan synthase alpha chain: SMIR_28790, trpA.
  L-Aspartate <=> (2S)-2-Nitrobutanedioate. L-Aspartate + 3 NADPH + 3 H+ + 3 Oxygen <=> (2S)-2-Nitrobutanedioate + 3 NADP+ + 4 H2O (R12907, EC 1.14.13.248). Catalysed by L-aspartate N-monooxygenase (nitrosuccinate-forming): SMIR_27025.
  Monodechloroaminopyrrolnitrin <=> Aminopyrrolnitrin. Monodechloroaminopyrrolnitrin + FADH2 + Cl- + Oxygen + H+ <=> Aminopyrrolnitrin + FAD + 2 H2O (R11106, EC 1.14.19.-). Catalysed by tetracycline 7-halogenase / FADH2 O2-dependent halogenase: SMIR_18250.
  Fe-coproporphyrin III <=> Heme. Fe-coproporphyrin III + 2 Hydrogen peroxide <=> Heme + 2 CO2 + 4 H2O (R11522, EC 1.3.98.5). Catalysed by hydrogen peroxide-dependent heme synthase: SMIR_07420.
  L-Arogenate <=> L-Phenylalanine. L-Arogenate <=> L-Phenylalanine + H2O + CO2 (R00691, EC 4.2.1.51). Catalysed by prephenate dehydratase: pheA.
  O-Acetyl-L-serine + Hydrogen sulfide <=> L-Cysteine. O-Acetyl-L-serine + Hydrogen sulfide <=> L-Cysteine + Acetate (R00897, EC 2.5.1.47). Catalysed by cysteine synthase: SMIR_35710.
  3-Dehydroshikimate <=> 3,4-Dihydroxybenzoate. 3-Dehydroshikimate <=> 3,4-Dihydroxybenzoate + H2O (R01627, EC 4.2.1.118). Catalysed by 3-dehydroshikimate dehydratase: SMIR_01965.
  L-Lysine <=> Cadaverine. L-Lysine <=> Cadaverine + CO2 (R00462, EC 4.1.1.18). Catalysed by lysine decarboxylase: desA (SMIR_24300).
  N-Hydroxycadaverine => N1-Hydroxy-N1-succinylcadaverine. N-Hydroxycadaverine + Succinyl-CoA <=> N1-Hydroxy-N1-succinylcadaverine + CoA (R13599, EC 2.3.1.-). Catalysed by hydroxycadaverine acyltransferase: SMIR_24290.
  trans,trans-Farnesyl diphosphate <=> di-trans,poly-cis-Undecaprenyl diphosphate. trans,trans-Farnesyl diphosphate + 8 Isopentenyl diphosphate <=> di-trans,poly-cis-Undecaprenyl diphosphate + 8 Diphosphate (R06447, EC 2.5.1.31). Catalysed by undecaprenyl diphosphate synthase: SMIR_25995.
  trans,trans-Farnesyl diphosphate <=> (+)-epi-Isozizaene. trans,trans-Farnesyl diphosphate <=> (+)-epi-Isozizaene + Diphosphate (R07830, EC 4.2.3.37). Catalysed by epi-isozizaene synthase: SMIR_11630.
  Links (+)-epi-Isozizaene and (5S)-Albaflavenol. (+)-epi-Isozizaene + 2 Reduced [2Fe-2S] ferredoxin + 2 H+ + Oxygen <=> (5S)-Albaflavenol + 2 Oxidized [2Fe-2S] ferredoxin + H2O (R08851, EC 1.14.15.39). Catalysed by epi-isozizaene 5-monooxygenase / beta-farnesene synthase: SMIR_11625.
  Links (5S)-Albaflavenol and Albaflavenone. (5S)-Albaflavenol + 2 Reduced [2Fe-2S] ferredoxin + 2 H+ + Oxygen <=> Albaflavenone + 2 Oxidized [2Fe-2S] ferredoxin + 2 H2O (R08852, EC 1.14.15.39). Catalysed by epi-isozizaene 5-monooxygenase / beta-farnesene synthase: SMIR_11625.
  Links (+)-epi-Isozizaene and (5R)-Albaflavenol. (+)-epi-Isozizaene + 2 Reduced [2Fe-2S] ferredoxin + 2 H+ + Oxygen <=> (5R)-Albaflavenol + 2 Oxidized [2Fe-2S] ferredoxin + H2O (R08853, EC 1.14.15.39). Catalysed by epi-isozizaene 5-monooxygenase / beta-farnesene synthase: SMIR_11625.
  Links (5R)-Albaflavenol and Albaflavenone. (5R)-Albaflavenol + 2 Reduced [2Fe-2S] ferredoxin + 2 H+ + Oxygen <=> Albaflavenone + 2 Oxidized [2Fe-2S] ferredoxin + 2 H2O (R08854, EC 1.14.15.39). Catalysed by epi-isozizaene 5-monooxygenase / beta-farnesene synthase: SMIR_11625.
  trans,trans-Farnesyl diphosphate <=> beta-Farnesene. trans,trans-Farnesyl diphosphate <=> beta-Farnesene + Diphosphate (R08695, EC 4.2.3.47). Catalysed by epi-isozizaene 5-monooxygenase / beta-farnesene synthase: SMIR_11625.
  Acyl-carrier protein + Malonyl-CoA <=> Malonyl-[acyl-carrier protein]. Malonyl-CoA + Acyl-carrier protein <=> CoA + Malonyl-[acyl-carrier protein] (R01626, EC 2.3.1.39). Catalysed by [acyl-carrier-protein] S-malonyltransferase: SMIR_26775.
  Ultra-long-chain mono-unsaturated trans-2-enoyl-[acyl-carrier protein] <=> Ultra-long-chain mono-unsaturated acyl-[acyl-carrier protein]. Ultra-long-chain mono-unsaturated acyl-[acyl-carrier protein] + NAD+ <=> Ultra-long-chain mono-unsaturated trans-2-enoyl-[acyl-carrier protein] + NADH + H+ (R13269, EC 1.3.1.118). Catalysed by meromycolic acid enoyl-[acyl-carrier protein] reductase: fabI (SMIR_30310).
  Ultra-long-chain di-unsaturated trans-2-enoyl-[acyl-carrier protein] <=> Ultra-long-chain di-unsaturated acyl-[acyl-carrier protein]. Ultra-long-chain di-unsaturated acyl-[acyl-carrier protein] + NAD+ <=> Ultra-long-chain di-unsaturated trans-2-enoyl-[acyl-carrier protein] + NADH + H+ (R13273, EC 1.3.1.118). Catalysed by meromycolic acid enoyl-[acyl-carrier protein] reductase: fabI.
  Malonyl-CoA <=> 3,5-Dihydroxyphenylacetyl-CoA. 4 Malonyl-CoA <=> 3,5-Dihydroxyphenylacetyl-CoA + 3 CoA + 4 CO2 + H2O (R06625, EC 2.3.1.246). Catalysed by 3,5-dihydroxyphenylacetyl-CoA synthase: SMIR_40380.
  3,5-Dihydroxyphenylacetyl-CoA <=> 3,5-Dihydroxyphenylglyoxylate. 3,5-Dihydroxyphenylacetyl-CoA + Oxygen <=> 3,5-Dihydroxyphenylglyoxylate + CoA (R06624, EC 1.13.11.80). Catalysed by (3,5-dihydroxyphenyl)acetyl-CoA 1,2-dioxygenase: SMIR_40370.
  Propanoyl-CoA + Malonyl-CoA <=> 3,5,7,9,11,13,15,17,19-Nonaoxo-henicosanoyl-[acp]. Propanoyl-CoA + 9 Malonyl-CoA + Acyl-carrier protein <=> 3,5,7,9,11,13,15,17,19-Nonaoxo-henicosanoyl-[acp] + 9 CO2 + 9 CoA (R06644, EC 2.3.1.-). Catalysed by minimal PKS ketosynthase (KS/KS alpha): SMIR_18360; minimal PKS chain-length factor (CLF/KS beta): SMIR_18355; minimal PKS acyl carrier protein: SMIR_18350.
  7,9,12-Decaketide intermediate 4 <=> 7,9,12-Decaketide intermediate 5. 7,9,12-Decaketide intermediate 4 + NADPH + H+ <=> 7,9,12-Decaketide intermediate 5 + NADP+ (R09264, EC 1.1.1.-). Catalysed by ketoreductase: fabG.
  Acetyl-CoA <=> Malonyl-CoA. ATP + Acetyl-CoA + HCO3- <=> ADP + Orthophosphate + Malonyl-CoA (R00742, EC 6.4.1.2). Catalysed by acetyl-CoA/propionyl-CoA/long-chain acyl-CoA carboxylase, biotin carboxylase, biotin carboxyl carrier protein: SMIR_13230, SMIR_18370.
  Acetaldehyde <=> Acetate. Acetaldehyde + NAD+ + H2O <=> Acetate + NADH + H+ (R00710, EC 1.2.1.3). Catalysed by aldehyde dehydrogenase (NAD+): SMIR_13280, SMIR_16250, SMIR_27205, SMIR_30980, SMIR_38120.
  Acetate <=> Acetyl-CoA. ATP + Acetate + CoA <=> AMP + Diphosphate + Acetyl-CoA (R00235, EC 6.2.1.1). Catalysed by acetyl-CoA synthetase: SMIR_01585, SMIR_05890, acs (SMIR_16490).
  Propanoyl-CoA + Acetyl-CoA <=> 2-Methylacetoacetyl-CoA. Propanoyl-CoA + Acetyl-CoA <=> CoA + 2-Methylacetoacetyl-CoA (R00927, EC 2.3.1.16). Catalysed by acetyl-CoA acyltransferase: SMIR_33375.
  cis-beta-D-Glucosyl-2-hydroxycinnamate <=> cis-2-Hydroxycinnamate. cis-beta-D-Glucosyl-2-hydroxycinnamate + H2O <=> cis-2-Hydroxycinnamate + D-Glucose (R04998, EC 3.2.1.21). Catalysed by beta-glucosidase: SMIR_09090, SMIR_33615; beta-glucosidase: SMIR_25880.
  Acetaldehyde <=> Acetate. Acetaldehyde + NADP+ + H2O <=> Acetate + NADPH + H+ (R00711, EC 1.2.1.-). Catalysed by aldehyde dehydrogenase: SMIR_34505.
  Malonyl-CoA <=> Dodecanoyl-[acyl-carrier protein]. Malonyl-CoA + Acetyl-CoA <=> Dodecanoyl-[acyl-carrier protein] (R11671). Catalysed by [acyl-carrier-protein] S-malonyltransferase: SMIR_26775.
  7,9,12-Decaketide intermediate 3 <=> UWM6 (R09340). Catalysed by cyclase: SMIR_18365.
  UWM6 <=> Rabelomycin (R09341). Catalysed by bifunctional hydroxylase/dehydrase: SMIR_18330.
  Rabelomycin <=> 11-Deoxylandomycinone (R09346). Catalysed by bifunctional oxygenase/reductase: SMIR_18335.
  L-Aspartate <=> Oxaloacetate. L-Aspartate + 2-Oxoglutarate <=> Oxaloacetate + L-Glutamate (R00355, EC 2.6.1.1). Catalysed by aspartate aminotransferase: SMIR_14805.
  Phosphoenolpyruvate + Glycerone <=> Pyruvate + Glycerone phosphate (R01012, EC 2.7.1.121). Catalysed by phosphoenolpyruvate---glycerone phosphotransferase subunit DhaK: dhaK (SMIR_36180).
  Glycerone phosphate <=> sn-Glycerol 1-phosphate. sn-Glycerol 1-phosphate + NAD+ <=> Glycerone phosphate + NADH + H+ (R05679, EC 1.1.1.261). Catalysed by glycerol-1-phosphate dehydrogenase [NAD(P)+]: SMIR_00930.
  Glycerone phosphate <=> sn-Glycerol 1-phosphate. sn-Glycerol 1-phosphate + NADP+ <=> Glycerone phosphate + NADPH + H+ (R05680, EC 1.1.1.261). Catalysed by glycerol-1-phosphate dehydrogenase [NAD(P)+]: SMIR_00930.
  Pyruvate <=> Phosphoenolpyruvate. ATP + Pyruvate <=> ADP + Phosphoenolpyruvate (R00200, EC 2.7.1.40). Catalysed by pyruvate kinase: pyk (SMIR_10630), pyk (SMIR_29015).
  Pyruvate <=> Acetyl-CoA. Pyruvate + CoA + NAD+ <=> Acetyl-CoA + CO2 + NADH + H+ (R00209, EC 1.2.1.104). Catalysed by pyruvate dehydrogenase E1 component: aceE (SMIR_26835), aceE (SMIR_28040); dihydrolipoyl dehydrogenase: lpdA; pyruvate dehydrogenase E2 component (dihydrolipoyllysine-residue acetyltransferase): sucB (SMIR_28055).
  Pyruvate <=> Acetyl-CoA. 2 Reduced ferredoxin + Acetyl-CoA + CO2 + 2 H+ <=> 2 Oxidized ferredoxin + Pyruvate + CoA (R01196, EC 1.2.7.11). Catalysed by 2-oxoglutarate/2-oxoacid ferredoxin oxidoreductase subunit alpha: SMIR_15000; 2-oxoglutarate/2-oxoacid ferredoxin oxidoreductase subunit beta: SMIR_15005.
  Oxaloacetate <=> Phosphoenolpyruvate. GTP + Oxaloacetate <=> GDP + Phosphoenolpyruvate + CO2 (R00431, EC 4.1.1.32). Catalysed by phosphoenolpyruvate carboxykinase (GTP): SMIR_12840.
  Oxaloacetate <=> Phosphoenolpyruvate. ITP + Oxaloacetate <=> IDP + Phosphoenolpyruvate + CO2 (R00726, EC 4.1.1.32). Catalysed by phosphoenolpyruvate carboxykinase (GTP): SMIR_12840.
  Sinapyl alcohol <=> Syringyl lignin (R03919, EC 1.11.1.21). Catalysed by catalase-peroxidase: katG (SMIR_33685).
  Dopamine <=> 3,4-Dihydroxyphenylacetaldehyde. Dopamine + H2O + Oxygen <=> 3,4-Dihydroxyphenylacetaldehyde + Ammonia + Hydrogen peroxide (R04300, EC 1.4.3.21, 1.4.3.4). Catalysed by monoamine oxidase: SMIR_33500; primary-amine oxidase: SMIR_07025.
  3-(4-Hydroxyphenyl)pyruvate <=> (S)-4-Hydroxymandelate. 3-(4-Hydroxyphenyl)pyruvate + Oxygen <=> (S)-4-Hydroxymandelate + CO2 (R06632, EC 1.13.11.46). Catalysed by 4-hydroxymandelate synthase: SMIR_40390, hppD (SMIR_40425).
  4-Hydroxyphenylglyoxylate <=> L-4-Hydroxyphenylglycine. 4-Hydroxyphenylglyoxylate + L-Tyrosine <=> L-4-Hydroxyphenylglycine + 3-(4-Hydroxyphenyl)pyruvate (R06626, EC 2.6.1.103). Catalysed by (S)-3,5-dihydroxyphenylglycine transaminase: SMIR_40385.
  L-Tyrosine <=> 3,4-Dihydroxy-L-phenylalanine. L-Tyrosine + Oxygen <=> 3,4-Dihydroxy-L-phenylalanine + H2O (R00731, EC 1.14.18.1). Catalysed by tyrosinase: SMIR_39840.
  L-Tyrosine <=> 3-(4-Hydroxyphenyl)pyruvate. L-Tyrosine + 2-Oxoglutarate <=> 3-(4-Hydroxyphenyl)pyruvate + L-Glutamate (R00734, EC 2.6.1.1). Catalysed by aspartate aminotransferase: SMIR_14805.
  Tyramine <=> Dopamine. Tyramine + Oxygen + NADH + H+ <=> Dopamine + NAD+ + H2O (R02383, EC 1.14.18.1). Catalysed by tyrosinase: SMIR_39840.
  Coniferyl alcohol <=> Guaiacyl lignin (R02596, EC 1.11.1.21). Catalysed by catalase-peroxidase: katG.
  4-Coumaryl alcohol <=> p-Hydroxyphenyl lignin (R04007, EC 1.11.1.21). Catalysed by catalase-peroxidase: katG.
  Isopentenyl diphosphate + Geranyl diphosphate <=> 2-cis,6-trans-Farnesyl diphosphate. Geranyl diphosphate + Isopentenyl diphosphate <=> 2-cis,6-trans-Farnesyl diphosphate + Diphosphate (R08528, EC 2.5.1.68). Catalysed by short-chain Z-isoprenyl diphosphate synthase: SMIR_12540.
  Dimethylallyl diphosphate <=> tRNA containing 6-isopentenyladenosine. Dimethylallyl diphosphate + tRNA adenine <=> Diphosphate + tRNA containing 6-isopentenyladenosine (R01122, EC 2.5.1.75). Catalysed by tRNA dimethylallyltransferase: miaA (SMIR_08445).
  Dimethylallyl diphosphate <=> 1-Hydroxy-2-methyl-2-butenyl 4-diphosphate. Dimethylallyl diphosphate + 2 Oxidized ferredoxin + H2O <=> 1-Hydroxy-2-methyl-2-butenyl 4-diphosphate + 2 Reduced ferredoxin + 2 H+ (R08210, EC 1.17.7.4). Catalysed by 4-hydroxy-3-methylbut-2-en-1-yl diphosphate reductase: SMIR_12410.
  Chorismate <=> 3-[(1-Carboxyvinyl)oxy]benzoate. Chorismate <=> 3-[(1-Carboxyvinyl)oxy]benzoate + H2O (R10666, EC 4.2.1.151). Catalysed by chorismate dehydratase: SMIR_15275.
  3-[(1-Carboxyvinyl)oxy]benzoate <=> 6-Amino-6-deoxyfutalosine. S-Adenosyl-L-methionine + 3-[(1-Carboxyvinyl)oxy]benzoate + H2O <=> 6-Amino-6-deoxyfutalosine + L-Methionine + HCO3- (R10667, EC 2.5.1.120). Catalysed by aminodeoxyfutalosine synthase: mqnE (SMIR_15320).
  Dehypoxanthine futalosine <=> Cyclic dehypoxanthine futalosine. Dehypoxanthine futalosine + S-Adenosyl-L-methionine <=> Cyclic dehypoxanthine futalosine + 5'-Deoxyadenosine + L-Methionine (R08588, EC 1.21.98.1). Catalysed by cyclic dehypoxanthinyl futalosine synthase: mqnC (SMIR_15260).
  Cyclic dehypoxanthine futalosine <=> 1,4-Dihydroxy-6-naphthoate. Cyclic dehypoxanthine futalosine <=> 1,4-Dihydroxy-6-naphthoate + Glycerone (R08589, EC 4.1.99.29). Catalysed by 5,8-dihydroxy-2-naphthoate synthase: SMIR_20755.
  Menaquinone <=> Menaquinol. Menaquinone + H+ + NADH <=> Menaquinol + NAD+ (R02964, EC 1.6.5.2). Catalysed by NAD(P)H dehydrogenase (quinone): SMIR_09575.
  6-Amino-6-deoxyfutalosine <=> Futalosine. 6-Amino-6-deoxyfutalosine + H2O <=> Futalosine + Ammonia (R10695, EC 3.5.4.40). Catalysed by aminodeoxyfutalosine deaminase: SMIR_09175.
  Futalosine <=> Dehypoxanthine futalosine. Futalosine + H2O <=> Dehypoxanthine futalosine + Hypoxanthine (R08587, EC 3.2.2.26). Catalysed by futalosine hydrolase: SMIR_20760.
  2,3-Dihydroxybenzoate <=> Enterochelin. 6 ATP + 3 2,3-Dihydroxybenzoate + 3 L-Serine <=> Enterochelin + 6 AMP + 6 Diphosphate (R07644, EC 6.3.2.14). Catalysed by enterobactin synthetase component D / holo-[acyl-carrier protein] synthase: SMIR_01785; L-serine---[L-seryl-carrier protein] ligase: SMIR_16720.
  Phylloquinol <=> Phylloquinone. Phylloquinone + NADH + H+ <=> Phylloquinol + NAD+ (R03816, EC 1.6.5.2). Catalysed by NAD(P)H dehydrogenase (quinone): SMIR_09575.
  L-Valine <=> 3-Methyl-2-oxobutanoic acid. L-Valine + Pyruvate <=> 3-Methyl-2-oxobutanoic acid + L-Alanine (R01215, EC 2.6.1.66). Catalysed by alanine-synthesizing transaminase: SMIR_12760.
  L-Valine <=> 3-Methyl-2-oxobutanoic acid. L-Valine + H2O + NAD+ <=> 3-Methyl-2-oxobutanoic acid + Ammonia + NADH + H+ (R01434, EC 1.4.1.23). Catalysed by valine dehydrogenase (NAD+): SMIR_19580.
  2-Oxoglutarate <=> Succinyl-CoA. 2 Reduced ferredoxin + Succinyl-CoA + CO2 + 2 H+ <=> 2 Oxidized ferredoxin + 2-Oxoglutarate + CoA (R01197, EC 1.2.7.11, 1.2.7.3). Catalysed by 2-oxoglutarate/2-oxoacid ferredoxin oxidoreductase subunit alpha: SMIR_15000; 2-oxoglutarate/2-oxoacid ferredoxin oxidoreductase subunit beta: SMIR_15005.
  2-Oxoglutarate <=> Succinyl-CoA. 2-Oxoglutarate + CoA + NAD+ <=> Succinyl-CoA + CO2 + NADH + H+ (R08549, EC 1.2.1.105). Catalysed by dihydrolipoyl dehydrogenase: lpdA; multifunctional 2-oxoglutarate metabolism enzyme: SMIR_11350.
  L-Glutamate <=> 2-Oxoglutarate. 2 L-Glutamate + NADP+ <=> L-Glutamine + 2-Oxoglutarate + NADPH + H+ (R00114, EC 1.4.1.13). Catalysed by glutamate synthase (NADPH) large chain: gltB (SMIR_28845); glutamate synthase (NADPH) small chain: SMIR_29265.
  L-Glutamate <=> L-Glutamyl 5-phosphate. ATP + L-Glutamate <=> ADP + L-Glutamyl 5-phosphate (R00239, EC 2.7.2.11). Catalysed by glutamate 5-kinase: SMIR_25505.
  L-Glutamate <=> N-Acetyl-L-glutamate. Acetyl-CoA + L-Glutamate <=> CoA + N-Acetyl-L-glutamate (R00259, EC 2.3.1.1). Catalysed by amino-acid N-acetyltransferase: SMIR_16030; glutamate N-acetyltransferase / amino-acid N-acetyltransferase: argJ (SMIR_31955); N-acetylglutamate synthase: SMIR_12115.
  N-Acetyl-L-glutamate <=> N-Acetyl-L-glutamate 5-phosphate. ATP + N-Acetyl-L-glutamate <=> ADP + N-Acetyl-L-glutamate 5-phosphate (R02649, EC 2.7.2.8). Catalysed by acetylglutamate kinase: argB (SMIR_31960).
  L-Glutamate + L-Aspartate 4-semialdehyde <=> 2-Oxoglutarate + L-2,4-Diaminobutanoate (R06977, EC 2.6.1.76). Catalysed by diaminobutyrate-2-oxoglutarate transaminase: SMIR_08325, ectB (SMIR_29975).
  Uroporphyrinogen I <=> Coproporphyrinogen I. Uroporphyrinogen I <=> Coproporphyrinogen I + 4 CO2 (R04972, EC 4.1.1.37). Catalysed by uroporphyrinogen decarboxylase: hemE.
  Coproporphyrinogen III <=> Coproporphyrin III. Coproporphyrinogen III + 3 Oxygen <=> Coproporphyrin III + 3 Hydrogen peroxide (R04178, EC 1.3.3.15). Catalysed by protoporphyrinogen/coproporphyrinogen III oxidase: hemG.
  Protoporphyrin <=> Magnesium protoporphyrin. ATP + Protoporphyrin + Magnesium cation + H2O <=> ADP + Orthophosphate + Magnesium protoporphyrin + 2 H+ (R03877, EC 6.6.1.1). Catalysed by magnesium chelatase subunit D: SMIR_30065.
  Heme <=> Heme O. Heme + H2O + trans,trans-Farnesyl diphosphate <=> Heme O + Diphosphate (R07411, EC 2.5.1.141). Catalysed by heme o synthase: SMIR_29555.
  Heme O <=> Heme A. Heme O + H2O + 2 Acceptor <=> Heme A + 2 Reduced acceptor (R07412, EC 1.17.99.9). Catalysed by heme a synthase: SMIR_29570.
  Heme <=> Biliverdin. Heme + 6 Reduced ferredoxin + 3 Oxygen + 6 H+ <=> Biliverdin + Fe2+ + CO + 6 Oxidized ferredoxin + 3 H2O (R11579, EC 1.14.15.20). Catalysed by heme oxygenase (biliverdin-producing, ferredoxin): SMIR_27605.
  3-Phospho-D-glycerate <=> 3-Phospho-D-glyceroyl phosphate. ATP + 3-Phospho-D-glycerate <=> ADP + 3-Phospho-D-glyceroyl phosphate (R01512, EC 2.7.2.3). Catalysed by phosphoglycerate kinase: SMIR_29455.
  3-Phospho-D-glycerate <=> 3-Phosphonooxypyruvate. 3-Phospho-D-glycerate + NAD+ <=> 3-Phosphonooxypyruvate + NADH + H+ (R01513, EC 1.1.1.95). Catalysed by D-3-phosphoglycerate dehydrogenase / 2-oxoglutarate reductase: serA (SMIR_10030).
  L-Serine <=> Pyruvate. L-Serine <=> Pyruvate + Ammonia (R00220, EC 4.3.1.17, 4.3.1.19). Catalysed by L-serine dehydratase: SMIR_10340; threonine dehydratase: SMIR_12965.
  L-Serine <=> O-Phospho-L-serine. O-Phospho-L-serine + H2O <=> L-Serine + Orthophosphate (R00582, EC 3.1.3.3). Catalysed by phosphoserine phosphatase: SMIR_18765, serB (SMIR_30340).
  O-Phospho-L-serine <=> 3-Phosphonooxypyruvate. O-Phospho-L-serine + 2-Oxoglutarate <=> 3-Phosphonooxypyruvate + L-Glutamate (R04173, EC 2.6.1.52). Catalysed by phosphoserine aminotransferase: serC (SMIR_20870).
  L-Serine <=> L-Cysteine. L-Serine + Hydrogen sulfide <=> L-Cysteine + H2O (R00891, EC 4.2.1.22). Catalysed by cystathionine beta-synthase: SMIR_22565.
  L-Serine <=> L-Cystathionine. L-Serine + L-Homocysteine <=> L-Cystathionine + H2O (R01290, EC 4.2.1.22). Catalysed by cystathionine beta-synthase: SMIR_22565.
  L-Cystathionine <=> L-Cysteine. L-Cystathionine + H2O <=> L-Cysteine + Ammonia + 2-Oxobutanoate (R01001, EC 4.4.1.1). Catalysed by cystathionine gamma-lyase: SMIR_18785.
  L-Homocysteine <=> L-Methionine. 5-Methyltetrahydrofolate + L-Homocysteine <=> Tetrahydrofolate + L-Methionine (R00946, EC 2.1.1.13). Catalysed by 5-methyltetrahydrofolate--homocysteine methyltransferase: metH (SMIR_31360).
  2-(2'-Methylthio)ethylmalic acid <=> 3-(2'-Methylthio)ethylmalic acid (R08620, EC 4.2.1.170). Catalysed by 3-isopropylmalate/(R)-2-methylmalate dehydratase large subunit: leuC.
  2-Oxo-5-methylthiopentanoic acid <=> Homomethionine. 2-Oxo-5-methylthiopentanoic acid + L-Amino acid <=> Homomethionine + 2-Oxo acid (R08622, EC 2.6.1.-). Catalysed by branched-chain amino acid aminotransferase: SMIR_32185.
  L-Homocysteine <=> L-Methionine. S-Methyl-L-methionine + L-Homocysteine <=> 2 L-Methionine (R11063, EC 2.1.1.10). Catalysed by homocysteine S-methyltransferase: mmuM (SMIR_06695).
  D-Glycerate <=> 2-Phospho-D-glycerate. D-Glycerate + ATP <=> 2-Phospho-D-glycerate + ADP (R08572, EC 2.7.1.165). Catalysed by glycerate 2-kinase: SMIR_03650.
  2-Phospho-D-glycerate <=> Phosphoenolpyruvate. 2-Phospho-D-glycerate <=> Phosphoenolpyruvate + H2O (R00658, EC 4.2.1.11). Catalysed by enolase 1/2/3: eno (SMIR_22485).
  2-Phospho-D-glycerate <=> 3-Phospho-D-glycerate (R01518, EC 5.4.2.11). Catalysed by 2,3-bisphosphoglycerate-dependent phosphoglycerate mutase: SMIR_20290.
  Ammonia <=> L-Glutamine. L-Glutamine + H2O <=> L-Glutamate + Ammonia (R00256, EC 3.5.1.2, 6.3.5.5). Catalysed by glutaminase: SMIR_35920; carbamoyl-phosphate synthase large subunit: carB; carbamoyl-phosphate synthase small subunit: carA; phosphoribosylformylglycinamidine synthase subunit PurQ / glutaminase: purQ (SMIR_19540).
  L-Proline <=> (S)-1-Pyrroline-5-carboxylate. L-Proline + NAD+ <=> (S)-1-Pyrroline-5-carboxylate + NADH + H+ (R01248, EC 1.5.1.2). Catalysed by pyrroline-5-carboxylate reductase: proC (SMIR_15870).
  L-Proline <=> (S)-1-Pyrroline-5-carboxylate. L-Proline + NADP+ <=> (S)-1-Pyrroline-5-carboxylate + NADPH + H+ (R01251, EC 1.5.1.2). Catalysed by pyrroline-5-carboxylate reductase: proC.
  L-Proline <=> (S)-1-Pyrroline-5-carboxylate. L-Proline + Quinone <=> (S)-1-Pyrroline-5-carboxylate + Hydroquinone (R01253, EC 1.5.5.2). Catalysed by proline dehydrogenase: SMIR_10000.
  ATP + Glycerol <=> ADP + sn-Glycerol 3-phosphate (R00847, EC 2.7.1.30). Catalysed by glycerol kinase: glpK (SMIR_31345), glpK (SMIR_33020).
  Links D-Glyceraldehyde and D-Glycerate. D-Glyceraldehyde + NAD+ + H2O <=> D-Glycerate + NADH + H+ (R01752, EC 1.2.1.3). Catalysed by aldehyde dehydrogenase (NAD+): SMIR_13280, SMIR_16250, SMIR_27205, SMIR_30980, SMIR_38120.
  CDP-diacylglycerol <=> Phosphatidylserine. CDP-diacylglycerol + L-Serine <=> CMP + Phosphatidylserine (R01800, EC 2.7.8.8). Catalysed by CDP-diacylglycerol---serine O-phosphatidyltransferase: pssA (SMIR_03645).
  Phosphatidylserine <=> Phosphatidylethanolamine. Phosphatidylserine <=> Phosphatidylethanolamine + CO2 (R02055, EC 4.1.1.65). Catalysed by phosphatidylserine decarboxylase: SMIR_03640.
  Phosphatidate <=> CDP-diacylglycerol. CTP + Phosphatidate <=> Diphosphate + CDP-diacylglycerol (R01799, EC 2.7.7.41). Catalysed by phosphatidate cytidylyltransferase: SMIR_09355.
  1,2-Diacyl-sn-glycerol <=> Phosphatidate. ATP + 1,2-Diacyl-sn-glycerol <=> ADP + Phosphatidate (R02240, EC 2.7.1.107). Catalysed by diacylglycerol kinase (ATP): SMIR_31495.
  Phosphatidylethanolamine <=> Phosphatidyl-N-methylethanolamine. S-Adenosyl-L-methionine + Phosphatidylethanolamine <=> S-Adenosyl-L-homocysteine + Phosphatidyl-N-methylethanolamine (R02056, EC 2.1.1.17). Catalysed by phosphatidylethanolamine/phosphatidyl-N-methylethanolamine N-methyltransferase: SMIR_35130.
